Model Exported from COBRA Toolbox (emilpaulitz/PCM): HCN detoxification
Organism: Arabidopsis thaliana
3 reactions and 6 genes.

reaction | equation | compartment | EC | gene rule | PMID
L-cysteine hydrogen-sulfide-lyase (adding HCN) | Cysteine + Hydrogen cyanide ⇌ H+, proton + Hydrosulfide + 3-Cyano-L-alanine | chloroplast | 4.4.1.9 | Potri.002G160800 or Potri.014G086300 | -
L-asparagine hydro-lyase (3-cyanoalanine-forming) | H2O, water + 3-Cyano-L-alanine → L-Asparagine | chloroplast | 3.5.5.4, 4.2.1.65 | Potri.004G199600 or Potri.006G207700 or Potri.009G161001 or Potri.016G074200 | -
Boundary reactions, chloroplast, both ways: Hydrogen cyanide.

Genes: Potri.002G160800, Potri.014G086300, Potri.004G199600, Potri.006G207700, Potri.009G161001, Potri.016G074200